reduced_model_S19 (LewisLabUCSD/iCHO3K): FATTY ACID METABOLISM (part 7 of 7)
Organism: an organism or community that the file does not name
1299 reactions and 130 genes.

- CoA + 3-oxo-hexacosenoyl coenzyme a => acetyl-coa + nervonyl coenzyme a in the peroxisome. Acetyl Coenzyme A C-Acyltransferase, encoded by LOC100754813 or Myo5b.
- o2 + nervonyl coenzyme a => hydrogen peroxide + trans,cis-2,15-tetracosadienoyl-coa in the peroxisome. acyl-CoA oxidase (n-9,C24:1), encoded by Acox1.
- h2o + trans,cis-2,15-tetracosadienoyl-coa <=> (3R,15Z)-3-hydroxytetracosenoyl-CoA(4-) in the peroxisome. 3-hydroxyacyl-CoA dehydratase (n-9,C24:1), encoded by Hsd17b4 or Ehhadh.
- NAD+ + (3R,15Z)-3-hydroxytetracosenoyl-CoA(4-) => H+ + NADH + 3-oxo-docosa-7,10,13,16-all-cis-tetraenoyl-coa in the peroxisome. 3-hydroxyacyl-CoA dehydrogenase (n-9,C24:1), encoded by Hsd17b4 or Ehhadh.
- CoA + 3-oxo-docosa-7,10,13,16-all-cis-tetraenoyl-coa => acetyl-coa + Docosenoyl-CoA in the peroxisome. acetyl-CoA C-acyltransferase (n-9,C24:1), encoded by LOC100754813 or LOC100753943.
- o2 + 13z-eicosenoyl coenzyme a => hydrogen peroxide + trans,cis-2,13-eicosadienoyl coenzyme a in the peroxisome. Acyl Coenzyme A Oxidase, encoded by Acox3 or Acox1.
- h2o + trans,cis-2,13-eicosadienoyl coenzyme a => 3(s)-hydroxy-13-cis-eicosenoyl coenzyme a in the peroxisome. Enoyl Coenzyme A Hydratase, encoded by Ehhadh.
- NAD+ + 3(s)-hydroxy-13-cis-eicosenoyl coenzyme a => H+ + NADH + (13Z)-3-oxoicosenoyl-CoA(4-) in the peroxisome. 3-Hydroxyacyl Coenzyme A Dehydrogenase, encoded by Hsd17b4 or Ehhadh.
- CoA + (13Z)-3-oxoicosenoyl-CoA(4-) => acetyl-coa + cis-vaccenoyl CoA in the peroxisome. Acetyl Coenzyme A C-Acyltransferase, encoded by LOC100754813.
- 6 h2o + 6 CoA + 6 NAD+ + 5 FAD + 9e-tetradecenoyl coenzyme a => 7 acetyl-coa + 6 H+ + 6 NADH + 5 FADH2 in the mitochondrion. Enoyl Coenzyme A Hydratase, encoded by Hsd17b10 or Acadvl or Acadl or Acadm or Echs1 or Hadhb or Acaa2 or Acad9.
- 8 h2o + 8 CoA + 8 NAD+ + 7 FAD + 13z-octadecenoyl coenzyme a => 9 acetyl-coa + 8 H+ + 8 NADH + 7 FADH2 in the mitochondrion. Enoyl Coenzyme A Hydratase, encoded by Hsd17b10 or Acadvl or Acadl or Acadm or Echs1 or Hadhb or Acaa2 or Acad9.
- 8 h2o + 8 CoA + 8 NAD+ + 7 FAD + 9e-octadecenoic acid => 9 acetyl-coa + 8 H+ + 8 NADH + 7 FADH2 in the mitochondrion. Enoyl Coenzyme A Hydratase, encoded by Hsd17b10 or Acadvl or Acadl or Acadm or Echs1 or Hadhb or Acaa2 or Acad9.
- 8 h2o + 8 CoA + 8 NAD+ + 7 FAD + (7Z)-octadecenoyl-CoA => 9 acetyl-coa + 8 H+ + 8 NADH + 7 FADH2 in the mitochondrion. Enoyl Coenzyme A Hydratase, encoded by Hsd17b10 or Acadvl or Acadl or Acadm or Echs1 or Hadhb or Acaa2 or Acad9.
- 9 h2o + 9 CoA + 9 NAD+ + 8 FAD + 9z-eicosenoyl coenzyme a => 10 acetyl-coa + 9 H+ + 9 NADH + 8 FADH2 in the mitochondrion. Enoyl Coenzyme A Hydratase, encoded by Hsd17b10 or Acadvl or Acadl or Acadm or Echs1 or Hadhb or Acaa2 or Acad9.
- 9 h2o + 9 CoA + 9 NAD+ + 7 FAD + 8z,11z-eicosadienoyl coenzyme a => 10 acetyl-coa + 9 H+ + 9 NADH + 7 FADH2 in the mitochondrion. Enoyl Coenzyme A Hydratase, encoded by Hsd17b10 or Acadvl or Acadl or Acadm or Echs1 or Hadhb or Acaa2 or Acad9.
- 9 h2o + 9 CoA + 9 NAD+ + 6 FAD + 5z,8z,11z-eicosatrienoyl coenzyme a => 10 acetyl-coa + 9 H+ + 9 NADH + 6 FADH2 in the mitochondrion. Enoyl Coenzyme A Hydratase, encoded by Hsd17b10 or Acadvl or Acadl or Acadm or Echs1 or Hadhb or Acaa2 or Acad9.
- 10 h2o + 10 CoA + 10 NAD+ + 9 FAD + 11z-docosenoyl coenzyme a => 11 acetyl-coa + 10 H+ + 10 NADH + 9 FADH2 in the mitochondrion. Enoyl Coenzyme A Hydratase, encoded by Hsd17b10 or Acadvl or Acadl or Acadm or Echs1 or Hadhb or Acaa2 or Acad9.
- 9 h2o + 9 CoA + 9 NAD+ + 7 FAD + (11z,14z)-icosadienoyl coenzyme a => 10 acetyl-coa + 9 H+ + 9 NADH + 7 FADH2 in the mitochondrion. Enoyl Coenzyme A Hydratase, encoded by Hsd17b10 or Acadvl or Acadl or Acadm or Echs1 or Hadhb or Acaa2 or Acad9.
- 10 h2o + 10 CoA + 10 NAD+ + 8 FAD + 13z,16z-docosadienoyl coenzyme a => 11 acetyl-coa + 10 H+ + 10 NADH + 8 FADH2 in the mitochondrion. Enoyl Coenzyme A Hydratase, encoded by Hsd17b10 or Acadvl or Acadl or Acadm or Echs1 or Hadhb or Acaa2 or Acad9.
- 10 h2o + 10 CoA + 10 NAD+ + 7 FAD + 10z,13z,16z-docosatrienoyl coenzyme a => 11 acetyl-coa + 10 H+ + 10 NADH + 7 FADH2 in the mitochondrion. Enoyl Coenzyme A Hydratase, encoded by Hsd17b10 or Acadvl or Acadl or Acadm or Echs1 or Hadhb or Acaa2 or Acad9.
- 9 h2o + 9 CoA + 9 NAD+ + 6 FAD + 11z,14z,17z-eicosatrienoyl coenzyme a => 10 acetyl-coa + 9 H+ + 9 NADH + 6 FADH2 in the mitochondrion. Enoyl Coenzyme A Hydratase, encoded by Hsd17b10 or Acadvl or Acadl or Acadm or Echs1 or Hadhb or Acaa2 or Acad9.
- 10 h2o + 10 CoA + 10 NAD+ + 7 FAD + 13z,16z,19z-docosatrienoyl coenzyme a => 11 acetyl-coa + 10 H+ + 10 NADH + 7 FADH2 in the mitochondrion. Enoyl Coenzyme A Hydratase, encoded by Hsd17b10 or Acadvl or Acadl or Acadm or Echs1 or Hadhb or Acaa2 or Acad9.
- 10 h2o + 10 CoA + 10 NAD+ + 6 FAD + 10z,13z,16z,19z-docosatetraenoyl coenzyme a => 11 acetyl-coa + 10 H+ + 10 NADH + 6 FADH2 in the mitochondrion. Enoyl Coenzyme A Hydratase, encoded by Hsd17b10 or Acadvl or Acadl or Acadm or Echs1 or Hadhb or Acaa2 or Acad9.
- h2o + Diacylglycerol => H+ + rtotal c + monoacylglycerol 2 in the extracellular space. lipase, extracellular, encoded by Lipe.
- h2o + monoacylglycerol 2 => H+ + glycerol + r total 2 position in the extracellular space. Acylglycerol Lipase, extracellular, encoded by Lipe.
- CoA + atp c10h12n5o13p3 + octadecenoate (n-c18:1) => amp c10h12n5o7p + diphosphate + 9-octadecenoyl-coa; cis-9-octadecenoyl-coa in the endoplasmic reticulum. EC:6.2.1.3, encoded by LOC100773414 or Slc27a6 or Slc27a3 or Slc27a4 or Acsl1 or Slc27a2 or Acsl3.
- H+ + 9-octadecenoyl-coa; cis-9-octadecenoyl-coa + malonyl-coa => co2 + CoA + (11Z)-3-oxoicosa-11-enoyl-CoA in the endoplasmic reticulum. fatty-acyl-CoA elongase (n-C20:1CoA), encoded by Elovl5 or LOC100763438.
- H+ + NADPH + (11Z)-3-oxoicosa-11-enoyl-CoA <=> NADP+ + 3(s)-hydroxy-11-cis-eicosenoyl-coa in the endoplasmic reticulum. Hydroxysteroid 17-Beta Dehydrogenase 2 (n-C20:1CoA), no gene assigned.
- 3(s)-hydroxy-11-cis-eicosenoyl-coa <=> h2o + trans,cis-2,11-eicosadienoyl-coa in the endoplasmic reticulum. Hydroxy-Acyl-CoA Dehydrogenase (n-C20:1CoA), encoded by Ehhadh.
- H+ + NADPH + trans,cis-2,11-eicosadienoyl-coa <=> NADP+ + cis-13-eicosenoyl-coa in the endoplasmic reticulum. Trans-2,3-Enoyl-CoA Reductase (n-C20:1CoA), encoded by Tecr or Tecrl.
- H+ + malonyl-coa + cis-13-eicosenoyl-coa => co2 + CoA + 3-oxo-13cis-docosenoyl-coa in the endoplasmic reticulum. fatty-acyl-CoA elongase (n-C22:1CoA), encoded by Elovl1 or Elovl7 or Elovl5 or Elovl4 or Elovl3 or Elovl2 or LOC100763438.
- propionyl-carnitine [cytosol] => propionyl-carnitine [mitochondrion]. transport into the mitochondria from cytosol (carnitine), encoded by Slc25a20.
- CoA + propionyl-carnitine => propanoyl-coa + l-carnitine in the mitochondrion. carnitine O-aceyltransferase, mitochondrial, encoded by Crat.
- o2 + 2-oxoglutarate + phytanoyl-coa(4-) => co2 + succinate + 2-hydroxyphytanoyl-coa in the peroxisome. Phytanoyl-CoA dioxygenase, peroxisomal (EC 1.14.11.18), encoded by Phyh.
- 2-hydroxyphytanoyl-coa => formyl-coa(4-) + pristanal c in the peroxisome. 2-Hydroxyphytanoyl Coenzyme A Lyase (EC 4.1.2), encoded by Hacl1.
- h2o + NAD+ + pristanal c <=> 2 H+ + NADH + pristanic acid in the peroxisome. aldehyde dehydrogenase (pristanal, NAD), no gene assigned.
- h2o + docosanoyl coenzyme a <=> CoA + H+ + behenate, docosanoate in the mitochondrion. RE0578, encoded by LOC100772859 or Acot7.
- 25(s)-trihydroxycoprostanoyl coenzyme a <=> (25r)-3alpha,7alpha,12alpha-trihydroxy-5beta-cholestan-26-oyl coenzyme a in the mitochondrion. Alpha-Methylacyl Coenzyme A Racemase, encoded by LOC100758278.
- 25(s)-trihydroxycoprostanoyl coenzyme a <=> 3alpha,7alpha,12alpha-trihydroxy-5beta-cholestanoyl-coa in the peroxisome. Alpha-Methylacyl Coenzyme A Racemase, encoded by LOC100758278.
- h2o + (2E,8Z,11Z,14Z)-icosatetraenoyl-CoA(4-) <=> 3(s)-hydroxy-dihomo-gama-linolenoyl coenzyme a in the peroxisome. 3-hydroxyacyl-CoA dehydratase (n-6,C20:3), encoded by Ehhadh.
- NAD+ + 3(s)-hydroxy-dihomo-gama-linolenoyl coenzyme a => H+ + NADH + 3-oxo-dihomo-gama-linolenoyl-coa in the peroxisome. 3-hydroxyacyl-CoA dehydrogenase (n-6,C20:3), encoded by Hsd17b4 or Ehhadh.
- CoA + 3-oxo-dihomo-gama-linolenoyl-coa => acetyl-coa + gamma-linolenoyl-coa in the peroxisome. acetyl-CoA C-acyltransferase (n-6,C20:3), encoded by LOC100754813 or LOC100753943 or Scp2.
- o2 + gamma-linolenoyl-coa => hydrogen peroxide + (2Z,6Z,9Z,12Z)-octadecatetraenoyl-CoA in the peroxisome. acyl-CoA oxidase (n-6,C18:3), encoded by Acox1.
- h2o + gamma-linolenoyl-coa => H+ + CoA + gamma-linolenate in the peroxisome. peroxisomal acyl-CoA thioesterase (C18:31), encoded by Them5 or LOC100773433.
- CoA + atp c10h12n5o13p3 + gamma-linolenate => diphosphate + amp c10h12n5o7p + gamma-linolenoyl-coa in the peroxisome. fatty-acid--CoA ligase (n-C18:31), encoded by Acsl1 or Acsl3 or Acsl4 or Acsl5 or Acsl6 or Acsbg1 or Acsbg2 or LOC100773414.
- h2o + trans-2-cis-8-tetradecadienoyl coenzyme a <=> (3s)-3-hydroxy-cis-8-tetradecenoyl coenzyme a in the mitochondrion. Enoyl Coenzyme A Hydratase, encoded by Echs1 or Hadha or Ehhadh.
- NAD+ + (3s)-3-hydroxy-cis-8-tetradecenoyl coenzyme a <=> H+ + NADH + 3-oxo-cis-8-tetradecenoyl coenzyme a in the mitochondrion. 3-Hydroxyacyl Coenzyme A Dehydrogenase, encoded by Hadha or Ehhadh or Hadh or Hsd17b10 or Hadhb.
- CoA + atp c10h12n5o13p3 + alpha-linolenic acid, c18:3, n-3 <=> amp c10h12n5o7p + diphosphate + (9Z,12Z,15Z-Octadecatrienoyl) coenzyme A in the endoplasmic reticulum. Long-Chain-Fatty-Acid- Coenzyme A Ligase, encoded by Slc27a2 or Acsl3.
- CoA + 5,8,11,14,17-eicosapentenoic acid + atp c10h12n5o13p3 <=> amp c10h12n5o7p + timnodonyl coenzyme a + diphosphate in the endoplasmic reticulum. Long-Chain-Fatty-Acid- Coenzyme A Ligase, encoded by Acsl3.
- H+ + timnodonyl coenzyme a + malonyl-coa => co2 + CoA + 3-oxo-docosa-7,10,13,16,19-all-cis-pentaenoyl-coa in the endoplasmic reticulum. fatty-acyl-CoA elongase (n-C22:5CoA), encoded by Elovl5 or Elovl2.
- H+ + NADPH + 3-oxo-docosa-7,10,13,16,19-all-cis-pentaenoyl-coa <=> NADP+ + 3(s)-hydroxy-docosa-7,10,13,16,19-all-cis-pentaenoyl-coa in the endoplasmic reticulum. Hydroxysteroid 17-Beta Dehydrogenase 2 (n-C22:5CoA), encoded by Hsd17b12.
- 3(s)-hydroxy-docosa-7,10,13,16,19-all-cis-pentaenoyl-coa <=> h2o + 2-trans-7,10,13,16,19-all-cis-docosahexaenoyl-coa in the endoplasmic reticulum. Hydroxy-Acyl-CoA Dehydrogenase (n-C22:5CoA), encoded by Hacd3 or Hacd2 or Hacd1 or Hacd4.
- o2 + 25(s)-trihydroxycoprostanoyl coenzyme a => hydrogen peroxide + 3alpha,7alpha,12alpha-trihydroxy-5beta-cholest-24-enoyl coenzyme a in the mitochondrion. Acyl Coenzyme A Oxidase, encoded by Acox1.
- o2 + 25(s)-trihydroxycoprostanoyl coenzyme a => hydrogen peroxide + 3alpha,7alpha,12alpha-trihydroxy-5beta-cholest-24-enoyl-coa in the peroxisome. Acyl Coenzyme A Oxidase, encoded by Acox3 or Acox1.
- CoA + atp c10h12n5o13p3 + hexadecanoate (n-c16:0) => amp c10h12n5o7p + diphosphate + palmitoyl-coa (n-c16:0coa) in the endoplasmic reticulum. Palmitate:CoA ligase (AMP-forming) Fatty acid metabolism EC:6.2.1.3, encoded by Acsl4 or Acsl3 or Acsbg2 or Slc27a2 or Acsl1 or Acsl6 or Acsl5.
- H+ + palmitoyl-coa (n-c16:0coa) + malonyl-coa => co2 + CoA + 3-oxooctadecanoyl-coa(4-) in the endoplasmic reticulum. fatty-acyl-CoA elongase (n-C18:0CoA) (EC 2.3.1.199), encoded by Elovl1 or Elovl7 or Elovl3 or Elovl4.
- H+ + NADPH + 3-oxooctadecanoyl-coa(4-) <=> NADP+ + 3-hydroxyoctadecanoyl-coa(4-) in the endoplasmic reticulum. Hydroxysteroid 17-Beta Dehydrogenase 2 (n-C18:0CoA) (EC 1.1.1.211, 1.1.1.330), encoded by Hsd17b2 or Hsd17b12.
- 3-hydroxyoctadecanoyl-coa(4-) <=> h2o + trans-octadec-2-enoyl-coa in the endoplasmic reticulum. Hydroxy-Acyl-CoA Dehydrogenase (n-C18:0CoA), encoded by Hacd2 or Hacd1.
- CoA + octanoyl carnitine => l-carnitine + octanoyl-coa (n-c8:0coa) in the mitochondrion. Octanoyl-CoA:L-carnitine O-octanoyltransferase EC:2.3.1.137, encoded by Crat or Cpt2.
- h2o + leukotriene c4 er <=> l-glutamate(1-) + leukotriene d4 er in the cytosol. (5-Glutamyl)-peptide:amino-acid 5-glutamyltransferase Arachidonic acid metabolism EC:2.3.2.2 (EC 3.4.19.14), encoded by Ggt5 or Ggt1.
- NAD+ + (s)-3-hydroxydecanoyl-coa => H+ + NADH + 3-oxodecanoyl-coa in the mitochondrion. 3-hydroxyacyl-CoA dehydrogenase (n-C10:0), encoded by Hadha or Ehhadh or Hadh or Hsd17b10 or Hadhb.
- CoA + 3-oxodecanoyl-coa => acetyl-coa + octanoyl-coa (n-c8:0coa) in the mitochondrion. acetyl-CoA C-acyltransferase (n-C10:0), encoded by Acaa2 or Hadhb or Scp2.
- CoA + atp c10h12n5o13p3 + hexadecenoate (n-c16:1) => amp c10h12n5o7p + diphosphate + trans-hexadec-2-enoyl-coa in the endoplasmic reticulum. EC:6.2.1.3, encoded by Acsl4 or Acsl3 or Acsbg2 or Slc27a2 or Acsl1 or Acsl6 or Acsl5.
- 8 H+ + CoA + stearidonic acid c18:4, n-3 + atp c10h12n5o13p3 => amp c10h12n5o7p + diphosphate + stearoyl-coa (n-c18:0coa) in the endoplasmic reticulum. Long-Chain-Fatty-Acid---Coa Ligase, encoded by Slc27a1 or Slc27a4 or Acsl4 or Acsl3 or Acsbg2 or Slc27a2 or Acsl1 or Acsl6 or Acsl5 or Acsbg1 or Slc27a3.
- CoA + atp c10h12n5o13p3 + octadecenoate (n-c18:1) => amp c10h12n5o7p + diphosphate + octadecenoyl-coa (n-c18:1coa) in the endoplasmic reticulum. EC:6.2.1.3, encoded by Acsl4 or Acsl3 or Acsbg2 or Slc27a2 or Acsl1 or Acsl6 or Acsl5.
- H+ + octadecenoyl-coa (n-c18:1coa) + malonyl-coa => co2 + CoA + (11Z)-3-oxoicosa-11-enoyl-CoA in the endoplasmic reticulum. RE3224, encoded by LOC100763438 or Elovl5.
- CoA + atp c10h12n5o13p3 + Linoleic Acid => amp c10h12n5o7p + diphosphate + linoleic coenzyme a in the endoplasmic reticulum. EC:6.2.1.3, encoded by Acsl4 or Acsl3 or Acsbg2 or Slc27a2 or Acsl1 or Acsl6 or Acsl5.
- H+ + linoleic coenzyme a + malonyl-coa => co2 + CoA + 3-oxoeicosa-cis,cis-11,14-dienoyl coenzyme a in the endoplasmic reticulum. RE3161R, encoded by Elovl1 or Elovl2 or Elovl3 or Elovl4 or Elovl5 or LOC100763438 or Elovl7.
- H+ + NADPH + 3-oxoeicosa-cis,cis-11,14-dienoyl coenzyme a <=> NADP+ + (3s)-hydroxy-eicosa-cis,cis-11,14-dienoyl coenzyme a in the endoplasmic reticulum. RE3162R, encoded by Tecr.
- (3s)-hydroxy-eicosa-cis,cis-11,14-dienoyl coenzyme a <=> h2o + trans,cis,cis-2,11,14-eicosatrienoyl coenzyme a in the endoplasmic reticulum. RE3163R, encoded by Ehhadh.
- l-carnitine + linoleic coenzyme a <=> CoA + linoleyl carnitine in the endoplasmic reticulum. linoleoyl-CoA:L-carnitine O-linoleoyltransferase, encoded by Cpt1a and Cpt2.
- CoA + atp c10h12n5o13p3 + alpha-linolenic acid, c18:3, n-3 => amp c10h12n5o7p + diphosphate + gamma-linolenoyl-coa in the endoplasmic reticulum. EC:6.2.1.3, encoded by Acsl4 or Acsl3 or Acsbg2 or Slc27a2 or Acsl1 or Acsl6 or Acsl5.
- H+ + gamma-linolenoyl-coa + malonyl-coa => co2 + CoA + 3-oxo-dihomo-gama-linolenoyl-coa in the endoplasmic reticulum. fatty-acyl-CoA elongase (n-C20:31CoA), encoded by Elovl7 or Elovl5.
- H+ + NADPH + 3-oxo-dihomo-gama-linolenoyl-coa <=> NADP+ + 3(s)-hydroxy-dihomo-gama-linolenoyl coenzyme a in the endoplasmic reticulum. Hydroxysteroid 17-Beta Dehydrogenase 2 (n-C20:31CoA), encoded by Hsd17b12.
- 3(s)-hydroxy-dihomo-gama-linolenoyl coenzyme a <=> h2o + (2E,8Z,11Z,14Z)-icosatetraenoyl-CoA(4-) in the endoplasmic reticulum. Hydroxy-Acyl-CoA Dehydrogenase (n-C20:31CoA), encoded by Hacd3 or Hacd2 or Hacd1 or Hacd4.
- CoA + atp c10h12n5o13p3 + gamma-linolenic acid => amp c10h12n5o7p + diphosphate + gamma-linolenoyl-coa in the endoplasmic reticulum. EC:6.2.1.3, encoded by Acsl4 or Acsl3 or Acsbg2 or Slc27a2 or Acsl1 or Acsl6 or Acsl5.
- CoA + atp c10h12n5o13p3 + arachidonic acid => amp c10h12n5o7p + diphosphate + c20:4-coa in the endoplasmic reticulum. EC:6.2.1.3 (EC 6.2.1.15), encoded by Acsl4 or Acsl3 or Acsbg2 or Slc27a2 or Acsl1 or Acsl6 or Acsl5.
- H+ + c20:4-coa + malonyl-coa => co2 + CoA + 3-oxo-cis-15-tetracosaenoyl-coa in the endoplasmic reticulum. fatty-acyl-CoA elongase (n-C22:4CoA), encoded by Elovl5 or Elovl2.
- H+ + c20:4-coa + malonyl-coa => co2 + CoA + (7Z,10Z,13Z,16Z)-3-oxodocosatetraenoyl-CoA(4-) in the endoplasmic reticulum. RE3151R, encoded by Elovl1 or Elovl2 or Elovl3 or Elovl4 or Elovl5 or LOC100763438 or Elovl7.
- H+ + NADPH + (7Z,10Z,13Z,16Z)-3-oxodocosatetraenoyl-CoA(4-) <=> NADP+ + 3(s)-hydroxy-docosa-7,10,13,16-all-cis-tetraenoyl-coa in the endoplasmic reticulum. RE3152R, encoded by Tecr.
- c20:4-coa + l-carnitine <=> CoA + c20:4 carnitine in the endoplasmic reticulum. arachidonoyl-CoA:L-carnitine O-arachidonoyltransferase, encoded by Cpt1a and Cpt2.
- CoA + atp c10h12n5o13p3 + hexadecenoate (n-c16:1) => amp c10h12n5o7p + diphosphate + hexadec-2-enoyl-CoA in the endoplasmic reticulum. EC:6.2.1.3, encoded by Acsl4 or Acsl3 or Acsbg2 or Slc27a2 or Acsl1 or Acsl6 or Acsl5.
- H+ + hexadec-2-enoyl-CoA + malonyl-coa => co2 + CoA + 3-oxo-(9Z)-octadecenoyl-CoA in the endoplasmic reticulum. fatty-acyl-CoA elongase (n-C18:1CoA), encoded by LOC100763438 or Elovl5.
- H+ + NADPH + 3-oxo-(9Z)-octadecenoyl-CoA <=> NADP+ + (S)-3-hyroxy-(9Z)-octadecenoyl-CoA in the endoplasmic reticulum. Hydroxysteroid 17-Beta Dehydrogenase 2 (n-C18:1CoA), no gene assigned.
- (S)-3-hyroxy-(9Z)-octadecenoyl-CoA <=> h2o + (2E,9Z)-octadecadienoyl-CoA(4-) in the endoplasmic reticulum. Hydroxy-Acyl-CoA Dehydrogenase (n-C18:1CoA), encoded by Ehhadh.
- H+ + l-carnitine + malonyl-coa <=> CoA + Malonylcarnitine in the endoplasmic reticulum. Malonoyl-CoA:L-carnitine O-malonoyltransferase, encoded by Cpt1a or Cpt2.
- CoA + Malonylcarnitine => H+ + l-carnitine + malonyl coa c24h33n7o19p3s in the mitochondrion. Malonoyl-CoA:L-carnitine O-malonoyltransferase, encoded by Crat or Cpt2.
- H+ + malonyl coa c24h33n7o19p3s => acetyl-coa + co2 in the mitochondrion. Malonyl-CoA Decarboxylase, mitochondrial (EC 4.1.1.9), encoded by Mlycd.
- CoA + Malonylcarnitine => H+ + l-carnitine + malonyl coa c24h33n7o19p3s in the peroxisome. Malonoyl-CoA:L-carnitine O-malonoyltransferase, encoded by Crat or Crot.
- l-carnitine + 4,8 dimethylnonanoyl-coa <=> CoA + 4,8 dimethylnonanoyl carnitine in the peroxisome. carnitine dimethyl nonanoyl transferase, revsible, peroxisomal, encoded by Crat or Crot.
- l-carnitine + propanoyl-coa <=> CoA + propionyl-carnitine in the peroxisome. carnitine O-aceyltransferase, peroxisomal, encoded by Crat.
- l-carnitine + linoleic coenzyme a => CoA + linoleyl carnitine in the peroxisome. linoleoyl-CoA:L-carnitine O-linoleoyltransferase, encoded by Cpt1a and Cpt2.
- H+ + malonyl coa c24h33n7o19p3s => acetyl-coa + co2 in the peroxisome. Malonyl-CoA Decarboxylase peroxisomal (EC 4.1.1.9), encoded by Mlycd.
- h2o + glutaryl coenzyme a => CoA + H+ + glutarate in the mitochondrion. mitochondrial acyl-CoA thioesterase (C18:4), encoded by Acot9 or Acot13 or Them4.
- h2o + trans-2,3-dehydropristanoyl coenzyme a <=> 3(r)-hydroxy-pristanoyl-coa in the peroxisome. 3-hydroxyacyl-CoA dehydratase (pristanoyl-CoA), encoded by Hsd17b4 or Ehhadh.
- NAD+ + 3(r)-hydroxy-pristanoyl-coa => H+ + NADH + 3-ketopristanoyl-coa in the peroxisome. 3-hydroxyacyl-CoA dehydrogenase (pristanoyl-CoA), encoded by Hsd17b4 or Ehhadh.
- CoA + 3-ketopristanoyl-coa => propanoyl-coa + 4,8,12-Trimethyltridecanoyl-CoA in the peroxisome. propanoyl-CoA C-acyltransferase (pristanoyl-CoA), encoded by Scp2 or Scp2d1.
- CoA + 3-oxo-(2s,6r,10r)-trimethyl-hendecanoyl-coa <=> 4,8 dimethylnonanoyl-coa + propanoyl-coa in the peroxisome. Propionyl Coenzyme A C2-Trimethyltridecanoyltransferase, encoded by Scp2.
- 4,8,12-Trimethyltridecanoyl-CoA <=> (4s,8r,12r)-trimethyl tridecanoyl-coa in the peroxisome. alpha-Methylacyl-CoA racemase (trimethyltridecanoyl-CoA), encoded by LOC100758278.
- o2 + (4s,8r,12r)-trimethyl tridecanoyl-coa => hydrogen peroxide + (4r,8r,12r)-trimethyl-2e-tridecenoyl coenzyme a in the peroxisome. acyl-CoA oxidase (trimethyltridecanoyl-CoA), encoded by Acox3.
- h2o + (4r,8r,12r)-trimethyl-2e-tridecenoyl coenzyme a <=> 3(r)-hydroxy-(4r,8r,12r)-trimethyl-tridecanoyl coenzyme a in the peroxisome. 3-hydroxyacyl-CoA dehydratase (trimethyltridecanoyl-CoA), encoded by Hsd17b4 or Ehhadh.
- NAD+ + 3(r)-hydroxy-(4r,8r,12r)-trimethyl-tridecanoyl coenzyme a => H+ + NADH + 3-oxo-(4r,8r,12r)-trimethyl-tridecanoyl coenzyme a in the peroxisome. 3-hydroxyacyl-CoA dehydrogenase (trimethyltridecanoyl-CoA), encoded by Hsd17b4 or Ehhadh.
- CoA + 3-oxo-(4r,8r,12r)-trimethyl-tridecanoyl coenzyme a => acetyl-coa + (2r,6r,10r)-trimethyl-hendecanoyl coenzyme a in the peroxisome. acetyl-CoA C-acyltransferase (trimethyltridecanoyl-CoA), encoded by LOC100754813 or LOC100753943.
- (2r,6r,10r)-trimethyl-hendecanoyl coenzyme a <=> (2s,6r,10r)-trimethyl-hendecanoyl coenzyme a in the peroxisome. alpha-Methylacyl-CoA racemase (trimethyl-tridecanoyl-CoA), encoded by LOC100758278.
- o2 + (2s,6r,10r)-trimethyl-hendecanoyl coenzyme a => hydrogen peroxide + (2s,6r,10r)-trimethyl-(2e)-hendecenoyl-coa in the peroxisome. acyl-CoA oxidase (trimethyl-tridecanoyl-CoA), encoded by Acox3.
- h2o + (2s,6r,10r)-trimethyl-(2e)-hendecenoyl-coa <=> 3(r)-hydroxy-(2s,6r,10)-trimethyl-hendecanoyl-coa in the peroxisome. 3-hydroxyacyl-CoA dehydratase (trimethyl-tridecanoyl-CoA), encoded by Hsd17b4 or Ehhadh.
- NAD+ + 3(r)-hydroxy-(2s,6r,10)-trimethyl-hendecanoyl-coa => H+ + NADH + 3-oxo-(2s,6r,10r)-trimethyl-hendecanoyl-coa in the peroxisome. 3-hydroxyacyl-CoA dehydrogenase (trimethyl-tridecanoyl-CoA), encoded by Hsd17b4 or Ehhadh.
- CoA + 3-oxo-(2s,6r,10r)-trimethyl-hendecanoyl-coa => 4,8 dimethylnonanoyl-coa + propanoyl-coa in the peroxisome. propanoyl-CoA C-acyltransferase (trimethyltridecanoyl-CoA), encoded by Scp2 or Scp2d1.
- NAD+ + 3(r)-hydroxy-(2s,6r,10)-trimethyl-hendecanoyl coenzyme a <=> H+ + NADH + 3-oxo-(2s,6r,10r)-trimethyl-hendecanoyl-coa in the peroxisome. 3-Hydroxyacyl Coenzyme A Dehydrogenase, encoded by Hsd17b4 or Ehhadh.
- (2s,6r,10r)-trimethyl-hendecanoyl coenzyme a <=> (2r,6r,10r)-trimethyl-hendecanoyl coenzyme a in the peroxisome. Alpha-Methylacyl Coenzyme A Racemase, encoded by LOC100758278.
- o2 + (2s,6r,10r)-trimethyl-hendecanoyl coenzyme a => hydrogen peroxide + (2s,6r,10r)-trimethyl-2e-hendecenoyl coenzyme a in the peroxisome. Acyl Coenzyme A Oxidase, encoded by Acox3 or Acox1.
- h2o + (2s,6r,10r)-trimethyl-2e-hendecenoyl coenzyme a <=> 3(r)-hydroxy-(2s,6r,10)-trimethyl-hendecanoyl coenzyme a in the peroxisome. Enoyl Coenzyme A Hydratase, encoded by Ehhadh.
- NAD+ + 3(r)-hydroxy-pristanoyl-coa <=> H+ + NADH + 3-oxopristanoyl coenzyme a in the peroxisome. 3-Hydroxyacyl Coenzyme A Dehydrogenase, encoded by Hsd17b4 or Ehhadh.
- CoA + 3-oxopristanoyl coenzyme a => propanoyl-coa + 4,8,12-Trimethyltridecanoyl-CoA in the peroxisome. 4, 8, 12-Trimethyltridecanoyl Coenzyme A:Propanoyl Coenzyme A C2-4, 8, 12-Trimethyltridecanoyltransferase, encoded by LOC100754813 or Myo5b.
- H+ + NADPH + 3-oxodecanoyl-[acyl-carrier protein] => NADP+ + (r)-3-hydroxydecanoyl-[acyl-carrier protein] in the cytosol. 3-oxoacyl-[acyl-carrier-protein] reductase (n-C10:0) (EC 1.1.1.100, 2.3.1.-, 2.3.1.85), encoded by Fasn.
- NADP+ + (r)-3-hydroxydecanoyl-[acyl-carrier protein] => H+ + NADPH + 3-oxodecanoyl-[acyl-carrier protein] in the cytosol. (3R)-3-Hydroxydecanoyl-[Acyl-Carrier-Protein]:NADP+ Oxidoreductase Fatty Acid Biosynthesis, encoded by Fasn.
- o2 + cis,cis-palmito-7,10-dienoyl coenzyme a => hydrogen peroxide + trans,cis,cis-2,7,10-hexadecatrienoyl-coa in the peroxisome. acyl-CoA oxidase (n-6,C16:2), encoded by Acox1.
- h2o + trans,cis,cis-2,7,10-hexadecatrienoyl-coa <=> (3S)-3-Hydroxy-cis,cis-palmito-7,10-dienoyl-CoA in the peroxisome. 3-hydroxyacyl-CoA dehydratase (n-6,C16:2), encoded by Hsd17b4 or Ehhadh.
- NAD+ + (3S)-3-Hydroxy-cis,cis-palmito-7,10-dienoyl-CoA => H+ + NADH + 3-oxo-(7Z,10Z)-hexadecadienoyl-CoA in the peroxisome. 3-hydroxyacyl-CoA dehydrogenase (n-6,C16:2), encoded by Hsd17b4 or Ehhadh.
- CoA + 3-oxo-(7Z,10Z)-hexadecadienoyl-CoA => acetyl-coa + cis,cis-myristo-5,8-dienoyl coenzyme a in the peroxisome. acetyl-CoA C-acyltransferase (n-6,C16:2), encoded by LOC100754813 or LOC100753943.
- o2 + linoleic coenzyme a => hydrogen peroxide + trans,cis,cis-2,9,12-octadecatrienoyl coenzyme a in the peroxisome. acyl-CoA oxidase (n-6,C18:2), encoded by Acox1.
- h2o + trans,cis,cis-2,9,12-octadecatrienoyl coenzyme a <=> (3S)-3-Hydroxylinoleoyl-CoA in the peroxisome. 3-hydroxyacyl-CoA dehydratase (n-6,C18:2), encoded by Hsd17b4 or Ehhadh.
- NAD+ + (3S)-3-Hydroxylinoleoyl-CoA => H+ + NADH + 3-oxolinoleoyl-coa; 3-oxo-(9z,12z)-9,12-octadecadienoyl coa in the peroxisome. 3-hydroxyacyl-CoA dehydrogenase (n-6,C18:2), encoded by Hsd17b4 or Ehhadh.
- CoA + 3-oxolinoleoyl-coa; 3-oxo-(9z,12z)-9,12-octadecadienoyl coa => acetyl-coa + cis,cis-palmito-7,10-dienoyl coenzyme a in the peroxisome. acetyl-CoA C-acyltransferase (n-6,C18:2), encoded by LOC100754813 or LOC100753943.
- h2o + decanoyl-coa (n-c10:0coa) => H+ + CoA + decanoate (n-c10:0) in the cytosol. acyl-CoA thioesterase (C10:0), encoded by Acot7 or Acot13 or Them4.
- atp c10h12n5o13p3 + CoA + decanoate (n-c10:0) => amp c10h12n5o7p + diphosphate + decanoyl-coa (n-c10:0coa) in the cytosol. fatty-acid--CoA ligase (n-C10:0), encoded by Acsl1 or Acsl3.
- h2o + linoleic coenzyme a => H+ + CoA + Linoleic Acid in the peroxisome. peroxisomal acyl-CoA thioesterase (C18:13), encoded by Them5 or LOC100773433.
- CoA + atp c10h12n5o13p3 + Linoleic Acid => diphosphate + amp c10h12n5o7p + linoleic coenzyme a in the peroxisome. fatty-acid--CoA ligase (n-C18:21), encoded by Acsl1 or Acsl3 or Acsl4 or Acsl5 or Acsl6 or Acsbg1 or Acsbg2 or LOC100773414.
- h2o + (9Z,12Z,15Z-Octadecatrienoyl) coenzyme A => H+ + CoA + alpha-linolenate in the peroxisome. peroxisomal acyl-CoA thioesterase (C18:32), encoded by Them5 or LOC100773433.
- CoA + atp c10h12n5o13p3 + alpha-linolenate => diphosphate + amp c10h12n5o7p + (9Z,12Z,15Z-Octadecatrienoyl) coenzyme A in the peroxisome. fatty-acid--CoA ligase (n-C18:32), encoded by Acsl1 or Acsl3 or Acsl4 or Acsl5 or Acsl6 or Acsbg1 or Acsbg2 or LOC100773414.
- h2o + dihomo-gamma-linolenyl coenzyme a => H+ + CoA + dihomo-gamma-linolenic acid (n-6) in the peroxisome. peroxisomal acyl-CoA thioesterase (C20:31), encoded by Them5 or LOC100773433.
- CoA + atp c10h12n5o13p3 + dihomo-gamma-linolenic acid (n-6) => diphosphate + amp c10h12n5o7p + dihomo-gamma-linolenyl coenzyme a in the peroxisome. fatty-acid--CoA ligase (n-C20:3), encoded by Acsl1 or Acsl3 or Acsl4 or Acsl5 or Acsl6 or Acsbg2 or LOC100773414.
- h2o + octenoyl coenzyme a => H+ + CoA + octanoate (n-c8:0) in the cytosol. acyl-CoA thioesterase (C8:0), encoded by Acot7 or Acot13.
- atp c10h12n5o13p3 + CoA + octanoate (n-c8:0) => amp c10h12n5o7p + diphosphate + octenoyl coenzyme a in the cytosol. fatty-acid--CoA ligase (octanoate), encoded by LOC100767739 or LOC100767354 or Acsm3 or Acsf2.
- pristanoyl-coa; 2,6,10,14-tetramethylpentadecanoyl-coa <=> (2s)-pristanoyl coenzyme a in the peroxisome. alpha-Methylacyl-CoA racemase (pristanoyl-CoA), encoded by LOC100758278.
- (2s)-pristanoyl coenzyme a <=> (2r)-pristanoyl coenzyme a in the peroxisome. Alpha-Methylacyl Coenzyme A Racemase, encoded by LOC100758278.
- (2r)-pristanoyl coenzyme a <=> pristanoyl-coa; 2,6,10,14-tetramethylpentadecanoyl-coa in the peroxisome. Alpha-Methylacyl Coenzyme A Racemase, encoded by LOC100758278.
- o2 + (2s)-pristanoyl coenzyme a => hydrogen peroxide + trans-2,3-dehydropristanoyl coenzyme a in the peroxisome. acyl-CoA oxidase (pristanoyl-CoA), encoded by Acox3 or Acox1.
- FADH2 + electron transfer flavoprotein oxidized => FAD + electron transfer flavoprotein reduced in the mitochondrion. electron transfer flavoprotein, encoded by Etfa and Etfb.
- ubiquinone-10 + electron transfer flavoprotein reduced => ubiquinol-10 + electron transfer flavoprotein oxidized in the mitochondrion. Electron transfer flavoprotein-ubiquinone oxidoreductase, encoded by Etfdh.
- atp c10h12n5o13p3 + CoA + dodecanoate (n-c12:0) => amp c10h12n5o7p + diphosphate + dodecanoyl-coa (n-c12:0coa) in the cytosol. fatty-acid--CoA ligase (n-C12:0), encoded by Acsl1 or Acsl3.
- h2o + dodecanoyl-coa (n-c12:0coa) => H+ + CoA + dodecanoate (n-c12:0) in the cytosol. acyl-CoA thioesterase (C12:0), encoded by Acot7 or Acot11 or Acot13 or LOC100773433.
- atp c10h12n5o13p3 + CoA + Linoleic Acid => amp c10h12n5o7p + diphosphate + linoleic coenzyme a in the cytosol. fatty-acid--CoA ligase (EC 6.2.1.3), encoded by Acsl1 or Acsl3 or Acsbg1 or Acsl4 or Acsl6 or LOC100772169 or Acsbg2 or Acsl5 or LOC100773414 or Slc27a3.
- h2o + linoleic coenzyme a => H+ + CoA + Linoleic Acid in the cytosol. acyl-CoA thioesterase (C18:13), encoded by Acot7 or Acot11 or Acot13 or LOC100773433.
- H+ + o2 + NADPH + linoleic coenzyme a => 2 h2o + NADP+ + gamma-linolenoyl-coa in the cytosol. Linoleoyl Coenzyme A, Ferrocytochrome B5:Oxygen Oxidoreductase (6, 7 Cis-Dehydrogenating), encoded by Fads2 or Fads1 or Fads3.
- h2o + gamma-linolenoyl-coa => H+ + CoA + gamma-linolenic acid in the cytosol. acyl-CoA thioesterase (C18:31), encoded by Acot7 or Acot11 or Acot13 or LOC100773433.
- atp c10h12n5o13p3 + CoA + gamma-linolenic acid => amp c10h12n5o7p + diphosphate + gamma-linolenoyl-coa in the cytosol. fatty-acid--CoA ligase, encoded by Acsl1 or Acsl3 or Acsbg1 or Acsl4 or Acsl6 or LOC100772169 or Acsbg2 or Acsl5 or LOC100773414 or Slc27a3.
- atp c10h12n5o13p3 + CoA + dihomo-gamma-linolenic acid (n-6) => amp c10h12n5o7p + diphosphate + dihomo-gamma-linolenyl coenzyme a in the cytosol. fatty-acid--CoA ligase, encoded by Acsl1 or Acsl3 or Acsl4 or Acsl5 or Acsl6 or Acsbg2 or LOC100773414.
- h2o + dihomo-gamma-linolenyl coenzyme a => H+ + CoA + dihomo-gamma-linolenic acid (n-6) in the cytosol. acyl-CoA thioesterase (C20:31), encoded by Acot7 or Acot11 or Acot13 or LOC100773433.
- H+ + o2 + NADPH + dihomo-gamma-linolenyl coenzyme a => 2 h2o + NADP+ + c20:4-coa in the cytosol. HMR 2380, encoded by Fads2 or Fads1 or Fads3.
- h2o + c20:4-coa => H+ + CoA + arachidonic acid in the cytosol. acyl-CoA thioesterase (C20:4), encoded by Acot7 or Acot11 or Acot13 or LOC100773433.
- atp c10h12n5o13p3 + CoA + arachidonic acid => amp c10h12n5o7p + diphosphate + c20:4-coa in the cytosol. fatty-acid--CoA ligase (EC 6.2.1.15), encoded by Acsl1 or Acsl5 or Acsl6.
- atp c10h12n5o13p3 + CoA + docosa-4,7,10,13,16-pentaenoic acid (n-6) => amp c10h12n5o7p + diphosphate + docosa-4,7,10,13,16-pentaenoyl coenzyme a in the cytosol. fatty-acid--CoA ligase, encoded by Acsl1 or Acsl3 or Slc27a2 or Slc27a2 or Acsl4 or Acsl6 or LOC100772169 or Acsbg2 or Acsl5 or LOC100773414.
- h2o + docosa-4,7,10,13,16-pentaenoyl coenzyme a => H+ + CoA + docosa-4,7,10,13,16-pentaenoic acid (n-6) in the cytosol. Palmitoyl Coenzyme A Hydrolase, encoded by LOC100753222 or LOC100753824 or Acot7 or Baat or LOC100756541 or Them5 or Them4 or LOC100772859 or LOC100773433 or LOC118238884.
- atp c10h12n5o13p3 + CoA + cervonic acid, c22:6 n-3 => amp c10h12n5o7p + diphosphate + cervonyl coenzyme a in the cytosol. fatty-acid--CoA ligase, encoded by Acsl3 or Acsl1.
- h2o + cervonyl coenzyme a => H+ + CoA + cervonic acid, c22:6 n-3 in the cytosol. acyl-coenzyme A thioesterase (n-C22:6CoA), encoded by Acot7 or Acot11 or Acot13 or LOC100773433.
- atp c10h12n5o13p3 + CoA + tetracosatetraenoic acid n-6 => amp c10h12n5o7p + diphosphate + tetracosatetraenoyl coenzyme a in the cytosol. fatty-acid--CoA ligase, encoded by Slc27a1 or Slc27a2 or Slc27a3 or Slc27a4 or Slc27a5 or Slc27a6.
- h2o + tetracosatetraenoyl coenzyme a => H+ + CoA + tetracosatetraenoic acid n-6 in the cytosol. Palmitoyl Coenzyme A Hydrolase, encoded by LOC100753222 or LOC100753824 or Acot7 or Baat or LOC100756541 or Them5 or Them4 or LOC100772859 or LOC100773433 or LOC118238884.
- atp c10h12n5o13p3 + CoA + tetracosapentaenoic acid, n-6 => amp c10h12n5o7p + diphosphate + tetracosapentaenoyl coenzyme a, n-6 in the cytosol. fatty-acid--CoA ligase, encoded by Slc27a1 or Slc27a2 or Slc27a3 or Slc27a4 or Slc27a5 or Slc27a6.
- h2o + tetracosapentaenoyl coenzyme a, n-6 => H+ + CoA + tetracosapentaenoic acid, n-6 in the cytosol. Palmitoyl Coenzyme A Hydrolase, encoded by LOC100753222 or LOC100753824 or Acot7 or Baat or LOC100756541 or Them5 or Them4 or LOC100772859 or LOC100773433 or LOC118238884.
- atp c10h12n5o13p3 + CoA + tetracosapentaenoic acid, n-3 => amp c10h12n5o7p + diphosphate + tetracosapentaenoyl coenzyme a, n-3 in the cytosol. fatty-acid--CoA ligase, encoded by Slc27a1 or Slc27a2 or Slc27a3 or Slc27a4 or Slc27a5 or Slc27a6.
- h2o + tetracosapentaenoyl coenzyme a, n-3 => H+ + CoA + tetracosapentaenoic acid, n-3 in the cytosol. Palmitoyl Coenzyme A Hydrolase, encoded by LOC100753222 or LOC100753824 or Acot7 or Baat or LOC100756541 or Them5 or Them4 or LOC100772859 or LOC100773433 or LOC118238884.
- atp c10h12n5o13p3 + CoA + tetracosahexaenoic acid, n-3 => amp c10h12n5o7p + diphosphate + tetracosahexaenoyl coenzyme a in the cytosol. fatty-acid--CoA ligase, encoded by Slc27a1 or Slc27a2 or Slc27a3 or Slc27a4 or Slc27a5 or Slc27a6.
- h2o + tetracosahexaenoyl coenzyme a => H+ + CoA + tetracosahexaenoic acid, n-3 in the cytosol. Palmitoyl Coenzyme A Hydrolase, encoded by LOC100753222 or LOC100753824 or Acot7 or Baat or LOC100756541 or Them5 or Them4 or LOC100772859 or LOC100773433 or LOC118238884.
- atp c10h12n5o13p3 + CoA + 10z-heptadecenoic acid <=> amp c10h12n5o7p + diphosphate + 10z-heptadecenoyl coenzyme a in the cytosol. Long-Chain-Fatty-Acid Coenzyme A Ligase, encoded by Acsl4 or Acsbg1 or Acsl3 or Acsbg2 or Slc27a2 or Acsl1 or Acsl6 or Acsl5.
- h2o + 10z-heptadecenoyl coenzyme a => H+ + CoA + 10z-heptadecenoic acid in the cytosol. Palmitoyl Coenzyme A Hydrolase, encoded by LOC100753222 or LOC100753824 or Acot7 or Baat or LOC100756541 or Them5 or Them4 or LOC100772859 or LOC100773433 or LOC118238884.
- atp c10h12n5o13p3 + CoA + 9z-heptadecenoic acid <=> amp c10h12n5o7p + diphosphate + 9z-heptadecenoyl coenzyme a in the cytosol. Long-Chain-Fatty-Acid Coenzyme A Ligase, encoded by Acsl4 or Acsbg1 or Acsl3 or Acsbg2 or Slc27a2 or Acsl1 or Acsl6 or Acsl5.
- h2o + 9z-heptadecenoyl coenzyme a => H+ + CoA + 9z-heptadecenoic acid in the cytosol. Palmitoyl Coenzyme A Hydrolase, encoded by LOC100753222 or LOC100753824 or Acot7 or Baat or LOC100756541 or Them5 or Them4 or LOC100772859 or LOC100773433 or LOC118238884.
- atp c10h12n5o13p3 + CoA + tricosanoic acid <=> amp c10h12n5o7p + diphosphate + tricosanoyl coenzyme a in the cytosol. Long-Chain-Fatty-Acid Coenzyme A Ligase, encoded by Acsl4 or Acsbg1 or Acsl3 or Acsbg2 or Slc27a2 or Acsl1 or Acsl6 or Acsl5.
- h2o + tricosanoyl coenzyme a => H+ + CoA + tricosanoic acid in the cytosol. Palmitoyl Coenzyme A Hydrolase, encoded by LOC100753222 or LOC100753824 or Acot7 or Baat or LOC100756541 or Them5 or Them4 or LOC100772859 or LOC100773433 or LOC118238884.
- atp c10h12n5o13p3 + CoA + 11z,14z-eicosadienoic acid <=> amp c10h12n5o7p + diphosphate + cis,cis-11,14-eicosadienoyl-coa in the cytosol. Long-Chain-Fatty-Acid Coenzyme A Ligase, encoded by Acsl4 or Acsbg1 or Acsl3 or Acsbg2 or Slc27a2 or Acsl1 or Acsl6 or Acsl5.
- h2o + cis,cis-11,14-eicosadienoyl-coa => H+ + CoA + 11z,14z-eicosadienoic acid in the cytosol. Palmitoyl Coenzyme A Hydrolase, encoded by LOC100753222 or LOC100753824 or Acot7 or Baat or LOC100756541 or Them5 or Them4 or LOC100772859 or LOC100773433 or LOC118238884.